6-gingerol analog biosynthesis (engineered) in an organism or community that the file does not name
Subsystem of DL (cumbof/muODE), a genome-scale metabolic model of an organism or community that the file does not name. It holds 39 reactions and 2 genes.

1. Butanoate:CoA ligase (AMP-forming) (rxn00873_c0), EC 6.2.1.2, 6.2.1.3
   ATP + CoA + Butyrate => PPi + H+ + AMP + Butyryl-CoA  (cytosol)
   Genes: CP102280_1_1060

2. Palmitate:CoA ligase (AMP-forming) (rxn00947_c0), EC 6.2.1.2, 6.2.1.3
   ATP + CoA + Palmitate => PPi + H+ + AMP + Palmitoyl-CoA  (cytosol)
   Genes: CP102280_1_1060

3. acyl-CoA oxidase (hexadecanoyl-CoA), peroxisomal (rxn09476_c0), EC 1.3.3.6
   O2 + Palmitoyl-CoA => H2O2 + (2E)-Hexadecenoyl-CoA  (cytosol)
   Genes: CP102280_1_2307

4. Ferulate:CoA ligase (AMP-forming) (rxn01571_c0), EC 6.2.1.34
   ATP + CoA + Ferulate => PPi + H+ + AMP + Feruloyl-CoA  (cytosol)
   Genes: CP102280_1_1060

5. FACOAL140(ISO) (rxn05247_c0), EC 6.2.1.2, 6.2.1.3
   ATP + CoA + fa1 => PPi + AMP + fa1coa  (cytosol)
   Genes: CP102280_1_1060

6. FACOAL150(anteiso) (rxn05248_c0), EC 6.2.1.2, 6.2.1.3
   ATP + CoA + fa4 => PPi + AMP + fa4coa  (cytosol)
   Genes: CP102280_1_1060

7. FACOAL150(ISO) (rxn05249_c0), EC 6.2.1.2, 6.2.1.3
   ATP + CoA + fa3 => PPi + AMP + fa3coa  (cytosol)
   Genes: CP102280_1_1060

8. FACOAL160(ISO) (rxn05250_c0), EC 6.2.1.2, 6.2.1.3
   ATP + CoA + fa6 => PPi + AMP + fa6coa  (cytosol)
   Genes: CP102280_1_1060

9. FACOAL170(anteiso) (rxn05251_c0), EC 6.2.1.2, 6.2.1.3
   ATP + CoA + fa12 => PPi + AMP + fa12coa  (cytosol)
   Genes: CP102280_1_1060

10. FACOAL170(ISO) (rxn05252_c0), EC 6.2.1.2, 6.2.1.3
   ATP + CoA + fa11 => PPi + AMP + fa11coa  (cytosol)
   Genes: CP102280_1_1060

11. acyl-coenzyme A ligase (rxn05736_c0), EC 6.2.1.2, 6.2.1.3
   ATP + CoA + Myristic acid => PPi + H+ + AMP + Myristoyl-CoA  (cytosol)
   Genes: CP102280_1_1060

12. acyl-CoA oxidase (rxn09477_c0), EC 1.3.3.6
   O2 + Myristoyl-CoA => H2O2 + (2E)-Tetradecenoyl-CoA  (cytosol)
   Genes: CP102280_1_2307

13. fatty-acid-CoA ligase (decanoate transport via vectoral Co-A coupling) (rxn08448_c0), EC 6.2.1.2, 6.2.1.3
   ATP [cytosol] + CoA [cytosol] + H+ [extracellular space] + Decanoate [extracellular space] => PPi [cytosol] + 2 H+ [cytosol] + AMP [cytosol] + Decanoyl-CoA [cytosol]
   Genes: CP102280_1_1060

14. acyl-CoA oxidase (decanoyl-CoA), peroxisomal (rxn09479_c0), EC 1.3.3.6
   O2 + Decanoyl-CoA => H2O2 + (2E)-Decenoyl-CoA  (cytosol)
   Genes: CP102280_1_2307

15. fatty-acid-CoA ligase (dodecanoate transport via vectoral Co-A coupling) (rxn08449_c0), EC 6.2.1.2, 6.2.1.3
   ATP [cytosol] + CoA [cytosol] + H+ [extracellular space] + ddca [extracellular space] => PPi [cytosol] + 2 H+ [cytosol] + AMP [cytosol] + Lauroyl-CoA [cytosol]
   Genes: CP102280_1_1060

16. acyl-CoA oxidase (dodecanoyl-CoA), peroxisomal (rxn09478_c0), EC 1.3.3.6
   O2 + Lauroyl-CoA => H2O2 + (2E)-Dodecenoyl-CoA  (cytosol)
   Genes: CP102280_1_2307

17. fatty-acid-CoA ligase (tetradecanoate transport via vectoral Co-A coupling) (rxn08450_c0), EC 6.2.1.2, 6.2.1.3
   ATP [cytosol] + CoA [cytosol] + H+ [extracellular space] + Myristic acid [extracellular space] => PPi [cytosol] + 2 H+ [cytosol] + AMP [cytosol] + Myristoyl-CoA [cytosol]
   Genes: CP102280_1_1060

18. fatty-acid-CoA ligase (tetradecenoate transport via vectoral Co-A coupling) (rxn08451_c0), EC 6.2.1.2, 6.2.1.3
   ATP [cytosol] + CoA [cytosol] + H+ [extracellular space] + tetradecenoate [extracellular space] => PPi [cytosol] + H+ [cytosol] + AMP [cytosol] + Tetradecenoyl-CoA [cytosol]
   Genes: CP102280_1_1060

19. fatty-acid-CoA ligase (hexadecanoate transport via vectoral Co-A coupling) (rxn08452_c0), EC 6.2.1.2, 6.2.1.3
   ATP [cytosol] + CoA [cytosol] + H+ [extracellular space] + Palmitate [extracellular space] => PPi [cytosol] + 2 H+ [cytosol] + AMP [cytosol] + Palmitoyl-CoA [cytosol]
   Genes: CP102280_1_1060

20. fatty-acid-CoA ligase (hexadecenoate transport via vectoral Co-A coupling) (rxn08453_c0), EC 6.2.1.2, 6.2.1.3
   ATP [cytosol] + CoA [cytosol] + H+ [extracellular space] + hexadecenoate [extracellular space] => PPi [cytosol] + H+ [cytosol] + AMP [cytosol] + Hexadecenoyl-CoA [cytosol]
   Genes: CP102280_1_1060

21. fatty-acid-CoA ligase (octadecanoate transport via vectoral Co-A coupling) (rxn08454_c0), EC 6.2.1.2, 6.2.1.3
   ATP [cytosol] + CoA [cytosol] + H+ [extracellular space] + ocdca [extracellular space] => PPi [cytosol] + 2 H+ [cytosol] + AMP [cytosol] + strcoa [cytosol]
   Genes: CP102280_1_1060

22. acyl-CoA oxidase (octadecanoyl-CoA), peroxisomal (rxn09475_c0), EC 1.3.3.6
   H+ + O2 + strcoa => H2O2 + (2E)-Octadecenoyl-CoA  (cytosol)
   Genes: CP102280_1_2307

23. fatty-acid-CoA ligase (octadecenoate transport via vectoral Co-A coupling) (rxn08455_c0), EC 6.2.1.2, 6.2.1.3
   ATP [cytosol] + CoA [cytosol] + H+ [extracellular space] + octadecenoate [extracellular space] => PPi [cytosol] + H+ [cytosol] + AMP [cytosol] + Octadecenoyl-CoA [cytosol]
   Genes: CP102280_1_1060

24. fatty-acid-CoA ligase (hexanoate transport via vectoral Co-A coupling) (rxn08456_c0), EC 6.2.1.2, 6.2.1.3
   ATP [cytosol] + CoA [cytosol] + H+ [extracellular space] + Hexanoate [extracellular space] => PPi [cytosol] + 2 H+ [cytosol] + AMP [cytosol] + Hexanoyl-CoA [cytosol]
   Genes: CP102280_1_1060

25. fatty-acid-CoA ligase (octanoate transport via vectoral Co-A coupling) (rxn08457_c0), EC 6.2.1.2, 6.2.1.3
   ATP [cytosol] + CoA [cytosol] + H+ [extracellular space] + octanoate [extracellular space] => PPi [cytosol] + 2 H+ [cytosol] + AMP [cytosol] + Octanoyl-CoA [cytosol]
   Genes: CP102280_1_1060

26. octanoyl-CoA ligase (rxn09444_c0), EC 6.2.1.2, 6.2.1.3
   ATP + CoA + octanoate => PPi + H+ + AMP + Octanoyl-CoA  (cytosol)
   Genes: CP102280_1_1060

27. fatty-acid--CoA ligase (octadecynoate) (rxn09447_c0), EC 6.2.1.2, 6.2.1.3
   ATP + CoA + octadecynoate => PPi + AMP + Octadecynoyl-CoA  (cytosol)
   Genes: CP102280_1_1060

28. acyl-coenzyme A ligase (rxn09449_c0), EC 6.2.1.2, 6.2.1.3
   ATP + CoA + ocdca => PPi + H+ + AMP + strcoa  (cytosol)
   Genes: CP102280_1_1060

29. acyl-coenzyme A ligase (rxn09452_c0), EC 6.2.1.2, 6.2.1.3
   ATP + CoA + ddca => PPi + H+ + AMP + Lauroyl-CoA  (cytosol)
   Genes: CP102280_1_1060

30. fatty-acid--CoA ligase (decanoate), peroxisomal (rxn09453_c0), EC 6.2.1.2, 6.2.1.3
   ATP + CoA + Decanoate => PPi + H+ + AMP + Decanoyl-CoA  (cytosol)
   Genes: CP102280_1_1060

31. fatty-acid--CoA ligase (Iso-C16:1) (rxn10019_c0), EC 6.2.1.2, 6.2.1.3
   ATP + CoA + Fatty acid (Iso-C16:1) <=> PPi + H+ + AMP + Iso-C16:1 CoA  (cytosol)
   Genes: CP102280_1_1060

32. fatty-acid--CoA ligase (anteiso-C17:1) (rxn10020_c0), EC 6.2.1.2, 6.2.1.3
   ATP + CoA + Fatty acid (Anteiso-C17:1) <=> PPi + H+ + AMP + Anteiso-C17:1 CoA  (cytosol)
   Genes: CP102280_1_1060

33. fatty-acid--CoA ligase (Iso-C17:1) (rxn10021_c0), EC 6.2.1.2, 6.2.1.3
   ATP + CoA + Fatty acid (Iso-C17:1) <=> PPi + H+ + AMP + Iso-C17:1 CoA  (cytosol)
   Genes: CP102280_1_1060

34. fatty-acid--CoA ligase (Iso-C14:0) (rxn10404_c0), EC 6.2.1.2, 6.2.1.3
   ATP + CoA + fa1 => PPi + AMP + Iso-C14:0 CoA  (cytosol)
   Genes: CP102280_1_1060

35. fatty-acid--CoA ligase (anteiso-C15:0) (rxn10405_c0), EC 6.2.1.2, 6.2.1.3
   ATP + CoA + fa4 => PPi + AMP + Anteiso-C15:0 CoA  (cytosol)
   Genes: CP102280_1_1060

36. fatty-acid--CoA ligase (Iso-C15:0) (rxn10406_c0), EC 6.2.1.2, 6.2.1.3
   ATP + CoA + fa3 => PPi + AMP + Iso-C15:0 CoA  (cytosol)
   Genes: CP102280_1_1060

37. fatty-acid--CoA ligase (Iso-C16:0) (rxn10407_c0), EC 6.2.1.2, 6.2.1.3
   ATP + CoA + fa6 => PPi + AMP + Iso-C16:0 CoA  (cytosol)
   Genes: CP102280_1_1060

38. fatty-acid--CoA ligase (Iso-C17:0) (rxn10409_c0), EC 6.2.1.2, 6.2.1.3
   ATP + CoA + fa11 => PPi + AMP + Iso-C17:0 CoA  (cytosol)
   Genes: CP102280_1_1060

39. acyl coa transferase (c18:1(c9)) (rxn12282_c0), EC 6.2.1.2, 6.2.1.3
   ATP + CoA + Oleate => PPi + H+ + AMP + cis-octadec-9-enoyl-coa  (cytosol)
   Genes: CP102280_1_1060

Genes: CP102280_1_1060, CP102280_1_2307